Porphyrin metabolism - Pseudonocardia sp. AL041005-10
KEGG pathway psea00860
Organism: Pseudonocardia sp. AL041005-10 (Prokaryotes > Bacteria > Actinomycetota > Pseudonocardia)
The steps and any description are KEGG's general ones. This genome's genes are matched to them by orthology.
Class: Metabolism > Metabolism of cofactors and vitamins

Porphyrins are a group of chemical compounds with the backbone ring structure consisting of four linked pyrrole units. Metal complexes of porphyrins, as well as those of corrinoids with the one-carbon shorter ring structure, play important biological roles. They include iron-containing heme, magnesium-containing chlorophyll, nickel-containing coenzyme F430 and cobalt-containing cobamide (such as vitamin B12 coenzyme) as shown in this map.

## Siroheme biosynthesis, glutamyl-tRNA => siroheme (module M00846, complete in this genome)
(1) L-Glutamyl-tRNA(Glu) => (S)-4-Amino-5-oxopentanoate. L-Glutamyl-tRNA(Glu) + NADPH + H+ <=> (S)-4-Amino-5-oxopentanoate + tRNA(Glu) + NADP+ (R04109, EC 1.2.1.70). Catalysed by glutamyl-tRNA reductase: WY02_13155.
(2) (S)-4-Amino-5-oxopentanoate => 5-Aminolevulinate. 5-Aminolevulinate <=> (S)-4-Amino-5-oxopentanoate (R02272, EC 5.4.3.8). Catalysed by glutamate-1-semialdehyde 2,1-aminomutase: WY02_13130.
(3) 5-Aminolevulinate => Porphobilinogen. 2 5-Aminolevulinate <=> Porphobilinogen + 2 H2O (R00036, EC 4.2.1.24). Catalysed by porphobilinogen synthase: WY02_13140.
(4) Porphobilinogen => Hydroxymethylbilane. 4 Porphobilinogen + H2O <=> Hydroxymethylbilane + 4 Ammonia (R00084, EC 2.5.1.61). Catalysed by hydroxymethylbilane synthase: WY02_13150.
(5) Hydroxymethylbilane => Uroporphyrinogen III. Hydroxymethylbilane <=> Uroporphyrinogen III + H2O (R03165, EC 4.2.1.75). Catalysed by uroporphyrinogen-III synthase: WY02_21570; uroporphyrinogen III methyltransferase / synthase: WY02_13145.
(6) Uroporphyrinogen III => Precorrin 2. 2 S-Adenosyl-L-methionine + Uroporphyrinogen III <=> 2 S-Adenosyl-L-homocysteine + Precorrin 2 (R03194, EC 2.1.1.107). Catalysed by uroporphyrin-III C-methyltransferase / precorrin-2 dehydrogenase / sirohydrochlorin ferrochelatase: WY02_06910; uroporphyrinogen III methyltransferase / synthase: WY02_13145.
(7) Precorrin 2 => Sirohydrochlorin. Precorrin 2 + NAD+ <=> Sirohydrochlorin + NADH + H+ (R03947, EC 1.3.1.76). Catalysed by uroporphyrin-III C-methyltransferase / precorrin-2 dehydrogenase / sirohydrochlorin ferrochelatase: WY02_06910.
(8) Sirohydrochlorin => Siroheme. Siroheme + 2 H+ <=> Fe2+ + Sirohydrochlorin (R02864, EC 4.99.1.4). Catalysed by uroporphyrin-III C-methyltransferase / precorrin-2 dehydrogenase / sirohydrochlorin ferrochelatase: WY02_06910.

## Cobalamin biosynthesis, aerobic, uroporphyrinogen III => precorrin 2 => cobyrinate a,c-diamide (module M00925, partly present)
(1) Uroporphyrinogen III => Precorrin 2. Reaction R03194 (WY02_06910, WY02_13145), as in step 6 of module M00846.
(2) Precorrin 2 => Precorrin 3A. S-Adenosyl-L-methionine + Precorrin 2 <=> S-Adenosyl-L-homocysteine + Precorrin 3A + H+ (R03948, EC 2.1.1.130). Catalysed by precorrin-2 C20-methyltransferase / precorrin-3B C17-methyltransferase: WY02_28240.
(3) Precorrin 3A => Precorrin 3B. Precorrin 3A + Oxygen + NADH + H+ <=> Precorrin 3B + NAD+ + H2O (R05217, EC 1.14.13.83). Catalysed by precorrin-3B synthase: WY02_28250.
(4) Precorrin 3B => Precorrin 4. S-Adenosyl-L-methionine + Precorrin 3B <=> S-Adenosyl-L-homocysteine + Precorrin 4 (R05180, EC 2.1.1.131). Catalysed by precorrin-2 C20-methyltransferase / precorrin-3B C17-methyltransferase: WY02_28240.
(5) Precorrin 4 => Precorrin 5. S-Adenosyl-L-methionine + Precorrin 4 <=> S-Adenosyl-L-homocysteine + Precorrin 5 (R05181, EC 2.1.1.133). Catalysed by precorrin-4/cobalt-precorrin-4 C11-methyltransferase: WY02_01535.
(6) Precorrin 5 => Precorrin 6X. Precorrin 6X + Acetate + S-Adenosyl-L-homocysteine <=> Precorrin 5 + S-Adenosyl-L-methionine + H2O (R05219, EC 2.1.1.152). Catalysed by precorrin-6A synthase: WY02_07005.
(7) Precorrin 6X => Precorrin 6Y. Precorrin 6Y + NADP+ <=> Precorrin 6X + NADPH + H+ (R05150, EC 1.3.1.54). Catalysed by precorrin-6A/cobalt-precorrin-6A reductase: WY02_28220.
(8) Precorrin 6Y => Precorrin 8X. 2 S-Adenosyl-L-methionine + Precorrin 6Y <=> 2 S-Adenosyl-L-homocysteine + Precorrin 8X + CO2 (R05149, EC 2.1.1.132). Catalysed by precorrin-6B C5,15-methyltransferase / cobalt-precorrin-6B C5,C15-methyltransferase: WY02_01530.
(9) Precorrin 8X <=> Hydrogenobyrinate (R05177, EC 5.4.99.61). Catalysed by precorrin-8X/cobalt-precorrin-8 methylmutase: cobH (WY02_28245).
(10) Hydrogenobyrinate => Hydrogenobyrinate a,c diamide. Hydrogenobyrinate + 2 L-Glutamine + 2 ATP + 2 H2O <=> Hydrogenobyrinate a,c diamide + 2 Orthophosphate + 2 L-Glutamate + 2 ADP (R05224, EC 6.3.5.9). Catalysed by cobyrinic acid a,c-diamide synthase: WY02_06920.
(11) Hydrogenobyrinate a,c diamide => Cob(II)yrinate a,c diamide. Reaction R05227. No gene is listed for this step.

## Heme biosynthesis, plants and bacteria, glutamate => heme (module M00121, partly present)
(1) L-Glutamate => L-Glutamyl-tRNA(Glu). Reaction R05578. No gene is listed for this step.
(2) L-Glutamyl-tRNA(Glu) => (S)-4-Amino-5-oxopentanoate. Reaction R04109 (WY02_13155), as in step 1 of module M00846.
(3) (S)-4-Amino-5-oxopentanoate => 5-Aminolevulinate. Reaction R02272 (WY02_13130), as in step 2 of module M00846.
(4) 5-Aminolevulinate => Porphobilinogen. Reaction R00036 (WY02_13140), as in step 3 of module M00846.
(5) Porphobilinogen => Hydroxymethylbilane. Reaction R00084 (WY02_13150), as in step 4 of module M00846.
(6) Hydroxymethylbilane => Uroporphyrinogen III. Reaction R03165 (WY02_21570, WY02_13145), as in step 5 of module M00846.
(7) Uroporphyrinogen III => Coproporphyrinogen III. Uroporphyrinogen III <=> Coproporphyrinogen III + 4 CO2 (R03197, EC 4.1.1.37). Catalysed by uroporphyrinogen decarboxylase: WY02_27705.
(8) Coproporphyrinogen III => Protoporphyrinogen IX. Reaction R03220 or R06895. No gene is listed for this step.
(9) Protoporphyrinogen IX => Protoporphyrin. Protoporphyrinogen IX + 3 Quinone <=> Protoporphyrin + 3 Hydroquinone (R09489, EC 1.3.5.3). Catalysed by menaquinone-dependent protoporphyrinogen oxidase: WY02_15225.
(10) Protoporphyrin => Heme. Reaction R00310. No gene is listed for this step.

## Cobalamin biosynthesis, cobyrinate a,c-diamide => cobalamin (module M00122, partly present)
(1) Cob(II)yrinate a,c diamide => Adenosyl cobyrinate a,c diamide. 2 ATP + 2 Cob(II)yrinate a,c diamide + [Reduced NADPH---hemoprotein reductase] <=> 2 Triphosphate + 2 Adenosyl cobyrinate a,c diamide + [Oxidized NADPH---hemoprotein reductase] (R12184, EC 2.5.1.17). Catalysed by cob(I)alamin adenosyltransferase: WY02_06925.
(2) Adenosyl cobyrinate a,c diamide => Adenosyl cobyrinate hexaamide. Adenosyl cobyrinate a,c diamide + 4 L-Glutamine + 4 ATP + 4 H2O <=> Adenosyl cobyrinate hexaamide + 4 L-Glutamate + 4 Orthophosphate + 4 ADP (R05225, EC 6.3.5.10). Catalysed by adenosylcobyric acid synthase: WY02_06940.
(3) Adenosyl cobyrinate hexaamide => Adenosyl cobinamide. ATP + Adenosyl cobyrinate hexaamide + (R)-1-Aminopropan-2-ol <=> ADP + Orthophosphate + Adenosyl cobinamide (R07302, EC 6.3.1.10). Catalysed by adenosylcobinamide-phosphate synthase: WY02_06950.
(4) Adenosyl cobinamide => Adenosyl cobinamide phosphate. Reaction R05221 or R06558. No gene is listed for this step.
Alternative to steps 3-4: Adenosyl cobyrinate hexaamide => Adenosyl cobinamide phosphate. Adenosyl cobyrinate hexaamide + D-1-Aminopropan-2-ol O-phosphate + ATP <=> Adenosyl cobinamide phosphate + ADP + Orthophosphate (R06529, EC 6.3.1.10). Catalysed by adenosylcobinamide-phosphate synthase: WY02_06950.
(5) Adenosyl cobinamide phosphate => Adenosine-GDP-cobinamide. Reaction R05222. No gene is listed for this step.
(6) New starting compound: Dimethylbenzimidazole => N1-(5-Phospho-alpha-D-ribosyl)-5,6-dimethylbenzimidazole. Nicotinate D-ribonucleotide + Dimethylbenzimidazole <=> Nicotinate + N1-(5-Phospho-alpha-D-ribosyl)-5,6-dimethylbenzimidazole + H+ (R04148, EC 2.4.2.21). Catalysed by nicotinate-nucleotide--dimethylbenzimidazole phosphoribosyltransferase: WY02_05920, WY02_01525.
(7) N1-(5-Phospho-alpha-D-ribosyl)-5,6-dimethylbenzimidazole => alpha-Ribazole. N1-(5-Phospho-alpha-D-ribosyl)-5,6-dimethylbenzimidazole + H2O <=> alpha-Ribazole + Orthophosphate (R04594, EC 3.1.3.73). Catalysed by ribonuclease H / adenosylcobalamin/alpha-ribazole phosphatase: WY02_27920.
(8) Adenosine-GDP-cobinamide + alpha-Ribazole => Cobamide coenzyme. Cobamide coenzyme + GMP <=> Adenosine-GDP-cobinamide + alpha-Ribazole (R05223, EC 2.7.8.26). Catalysed by adenosylcobinamide-GDP ribazoletransferase: WY02_05925.

## Further reactions
Cobalt-sirohydrochlorin => Cobalt-factor III. Cobalt-sirohydrochlorin + S-Adenosyl-L-methionine <=> Cobalt-factor III + S-Adenosyl-L-homocysteine (R05808, EC 2.1.1.151). Catalysed by precorrin-2 C20-methyltransferase / precorrin-3B C17-methyltransferase: WY02_28240.
Cobalt-precorrin 4 => Cobalt-precorrin 5A. Cobalt-precorrin 4 + S-Adenosyl-L-methionine <=> Cobalt-precorrin 5A + S-Adenosyl-L-homocysteine (R05810, EC 2.1.1.271). Catalysed by precorrin-4/cobalt-precorrin-4 C11-methyltransferase: WY02_01535.
Cobalt-precorrin 6 => Cobalt-dihydro-precorrin 6. Cobalt-precorrin 6 + NADH + H+ <=> Cobalt-dihydro-precorrin 6 + NAD+ (R05812, EC 1.3.1.106). Catalysed by precorrin-6A/cobalt-precorrin-6A reductase: WY02_28220.
Cobalt-dihydro-precorrin 6 => Cobalt-precorrin 7. Cobalt-dihydro-precorrin 6 + S-Adenosyl-L-methionine <=> Cobalt-precorrin 7 + S-Adenosyl-L-homocysteine + CO2 (R07774, EC 2.1.1.196). Catalysed by precorrin-6B C5,15-methyltransferase / cobalt-precorrin-6B C5,C15-methyltransferase: WY02_01530.
Cobalt-precorrin 7 => Cobalt-precorrin 8. Cobalt-precorrin 7 + S-Adenosyl-L-methionine <=> Cobalt-precorrin 8 + S-Adenosyl-L-homocysteine (R07775, EC 2.1.1.289). Catalysed by precorrin-6B C5,15-methyltransferase / cobalt-precorrin-6B C5,C15-methyltransferase: WY02_01530.
Cobalt-precorrin 8 <=> Cobyrinate (R05814, EC 5.4.99.60). Catalysed by precorrin-8X/cobalt-precorrin-8 methylmutase: cobH.
Cobyrinate => Cob(II)yrinate a,c diamide. Cobyrinate + 2 L-Glutamine + 2 ATP + 2 H2O <=> Cob(II)yrinate a,c diamide + 2 L-Glutamate + 2 ADP + 2 Orthophosphate (R05815, EC 6.3.5.11). Catalysed by cobyrinic acid a,c-diamide synthase: WY02_06920.
Fe-coproporphyrin III => Heme. Fe-coproporphyrin III + 2 Hydrogen peroxide <=> Heme + 2 CO2 + 4 H2O (R11522, EC 1.3.98.5). Catalysed by hydrogen peroxide-dependent heme synthase: WY02_27715.
Cob(I)yrinate a,c diamide => Adenosyl cobyrinate a,c diamide. Cob(I)yrinate a,c diamide + ATP <=> Adenosyl cobyrinate a,c diamide + Triphosphate (R05220, EC 2.5.1.17). Catalysed by cob(I)alamin adenosyltransferase: WY02_06925.
Uroporphyrinogen I => Coproporphyrinogen I. Uroporphyrinogen I <=> Coproporphyrinogen I + 4 CO2 (R04972, EC 4.1.1.37). Catalysed by uroporphyrinogen decarboxylase: WY02_27705.
Fe2+ => Fe3+. Oxygen + 4 Fe2+ + 4 H+ <=> 4 Fe3+ + 2 H2O (R00078, EC 1.16.3.1). Catalysed by bacterioferritin B: WY02_16845.
Biliverdin => Bilirubin. Bilirubin + Oxidised coenzyme F420-(gamma-Glu)n <=> Biliverdin + Reduced coenzyme F420-(gamma-Glu)n (R12481, EC 1.3.98.-). Catalysed by F420H(2)-dependent biliverdin reductase: WY02_22765.
Heme => Heme O. Heme + H2O + trans,trans-Farnesyl diphosphate <=> Heme O + Diphosphate (R07411, EC 2.5.1.141). Catalysed by heme o synthase: WY02_03320.
Heme O => Heme A. Heme O + H2O + 2 Acceptor <=> Heme A + 2 Reduced acceptor (R07412, EC 1.17.99.9). Catalysed by heme a synthase: WY02_03290.
Heme => Biliverdin + Fe2+. Heme + 6 Reduced ferredoxin + 3 Oxygen + 6 H+ <=> Biliverdin + Fe2+ + CO + 6 Oxidized ferredoxin + 3 H2O (R11579, EC 1.14.15.20). Catalysed by heme oxygenase (biliverdin-producing, ferredoxin): WY02_05140.
Cob(I)alamin => Cobamide coenzyme. ATP + Cob(I)alamin <=> Triphosphate + Cobamide coenzyme (R01492, EC 2.5.1.17). Catalysed by cob(I)alamin adenosyltransferase: WY02_06925.
Cobinamide => Adenosyl cobinamide. ATP + Cobinamide <=> Triphosphate + Adenosyl cobinamide (R07268, EC 2.5.1.17). Catalysed by cob(I)alamin adenosyltransferase: WY02_06925.

## Compounds on the reference map, across all species
L-Glutamate; Heme; Glycine; L-Threonine; Cobamide coenzyme; 5-Aminolevulinate; Bilirubin; Biliverdin; Cytochrome c; Cob(II)alamin; Siroheme; Cob(I)alamin; Porphobilinogen; Aquacob(III)alamin; Hydroxymethylbilane; Uroporphyrinogen III; Protoporphyrinogen IX; Hemoglobin; Chlorophyllide; Protoporphyrin; Precorrin 2; Uroporphyrin III; 4,5-Dioxopentanoate; Cyanocobalamin; Protochlorophyllide; L-Glutamyl-tRNA(Glu); Transferrin[Fe(II)]2; Dimethylbenzimidazole; Transferrin[Fe(III)]2; (R)-1-Aminopropan-2-ol; Coproporphyrinogen III; Aminoimidazole ribotide; Magnesium protoporphyrin; (S)-4-Amino-5-oxopentanoate; D-1-Aminopropan-2-ol O-phosphate; Magnesium protoporphyrin monomethyl ester; N1-(5-Phospho-alpha-D-ribosyl)-5,6-dimethylbenzimidazole; Chlorophyll a; Chlorophyll b; Uroporphyrinogen I; Uroporphyrin I; Coproporphyrinogen I; Coproporphyrin I; Coproporphyrin III; Precorrin 3A; Cobyrinate; Cobinamide; alpha-Ribazole; Coenzyme F430; Sirohydrochlorin; Apoferritin; Apotransferrin; Oxyhemoglobin; Myoglobin; Cytochrome a; Catalase; Peroxidase; (3Z)-Phycocyanobilin; Bilirubin beta-diglucuronide; L-Urobilinogen; I-Urobilinogen; D-Urobilinogen; L-Urobilin; Urobilin; D-Urobilin; Pheophytin a; Bacteriopheophytin; (3Z)-Phycoerythrobilin; (3Z)-Phytochromobilin; Precorrin 6Y; Precorrin 6X; Hydrogenobyrinate; Precorrin 3B; Precorrin 4; Precorrin 8X; Precorrin 5; Hydrogenobyrinate a,c diamide; Cob(II)yrinate a,c diamide; Cob(I)yrinate a,c diamide; Adenosyl cobyrinate a,c diamide; Adenosyl cobyrinate hexaamide; Adenosyl cobinamide; Adenosyl cobinamide phosphate; Adenosine-GDP-cobinamide; Bacteriochlorophyll a; Bacteriochlorophyll b; Cobalt-sirohydrochlorin; Cobalt-precorrin 4; Cobalt-precorrin 6; Cobalt-dihydro-precorrin 6; Cobalt-precorrin 8; 15,16-Dihydrobiliverdin; 13(1)-Hydroxy-magnesium-protoporphyrin IX 13-monomethyl ester; 13(1)-Oxo-magnesium-protoporphyrin IX 13-monomethyl ester; Divinylprotochlorophyllide; Divinyl chlorophyllide a; Divinylchlorophyll a; Zn-Bacteriochlorophyll a; L-Threonine O-3-phosphate; Fe2+; Fe3+; Heme A; Heme O; Cobalt-precorrin 5A; Cobalt-precorrin 5B; Cobalt-precorrin 7; 7(1)-Hydroxychlorophyllide a; Chlorophyllide b; Cobalt-factor III; Pheophorbide a; Red chlorophyll catabolite; Pyropheophorbide a; Primary fluorescent chlorophyll catabolite; 7(1)-Hydroxychlorophyll a; 3-Vinylbacteriochlorophyllide a; 3-Hydroxyethylbacteriochlorophyllide a; 3-Hydroxyethylchlorophyllide a; Bacteriochlorophyllide a; Bacteriochlorophyllide b; 8-Ethyl-12-methyl-3-vinylbacteriochlorophyllide d; Bacteriochlorophyllide d; Bacteriochlorophyllide c; Bacteriochlorophyll d; Bacteriochlorophyll c; Ferritin; 5-Oxo-delta-bilirubin; Geranylgeranyl bacteriochlorophyllide a; Fe-coproporphyrin III; 8,12-Diethyl-3-vinylbacteriochlorophyllide d; 12-Ethyl-8-propyl-3-vinylbacteriochlorophyllide d; 12-Ethyl-8-isobutyl-3-vinylbacteriochlorophyllide d; 8-Ethyl-12-methylbacteriochlorophyllide d; 8,12-Diethylbacteriochlorophyllide d; 12-Ethyl-8-propylbacteriochlorophyllide d; 12-Ethyl-8-isobutylbacteriochlorophyllide d; Geranylgeranyl bacteriochlorophyllide b; Nickel-sirohydrochlorin; Nickel-sirohydrochlorin a,c-diamide; 15,17(3)-Seco-F430-17(3)-acid; Bacteriochlorophyllide e; Biliverdin-IX-delta; Biliverdin-IX-beta; 5-Hydroxybenzimidazole; 12,18-Didecarboxysiroheme; Dihydro-heme d1; Heme d1; 5-Methoxybenzimidazole; 5-Methoxy-6-methylbenzimidazole

## Modules complete in this genome
Siroheme biosynthesis, glutamyl-tRNA => siroheme (M00846)

## Related pathways
Purine metabolism; Alanine, aspartate and glutamate metabolism; Glycine, serine and threonine metabolism; Riboflavin metabolism
